Exchange in an organism or community that the file does not name
Subsystem of iSBO_1134 (pascalaldo/bigg_models_data), a genome-scale metabolic model of an organism or community that the file does not name. It holds 56 reactions and 4 genes.

1. O-acetyl-L-serine sulfhydrylase, EC 2.5.1.47
   Thiosulfate + O-Acetyl-L-serine => Acetate + S-Sulfo-L-cysteine  (cytosol)
   Genes: SBO_2446

2. glutathione peroxidase
   2 Reduced glutathione + Hydrogen peroxide => 2 H2O + Oxidized glutathione  (cytosol)
   Genes: SBO_1418

3. 2-hydroxyhepta-2,4-diene-1,7-dioate isomerase
   2-Hydroxyhepta-2-4-dienedioate <=> 2-Oxohept-3-ene-1,7-dioate  (cytosol)
   Genes: SBO_4412

4. agmatine/putrescine antiporter (periplasm)
   Putrescine [cytosol] + Agmatine [periplasm] <=> Agmatine [cytosol] + Putrescine [periplasm]
   Genes: SBO_0437

5. fe[e] Exchange
   Iron => fe_e  (extracellular space)

6. Glycolate oxidase
   Glycolate + 2-Demethylmenaquinone 8 => 2-Demethylmenaquinol 8 + Glyoxylate  (cytosol)

7. Glycolate oxidase
   Glycolate + Menaquinone 8 => Glyoxylate + Menaquinol 8  (cytosol)

8. Glycolate oxidase
   Glycolate + Ubiquinone-8 => Ubiquinol-8 + Glyoxylate  (cytosol)

Boundary reactions, extracellular space, leaves the system: Ferrioxamine-B-fe; 4-Hydroxyphenylacetate; 4-Aminobenzoate; Ferrioxamine-B; tricarballylate; Trithionate; 4-Hydroxy-L-threonine; Ferrioxamine-E; cis-Aconitate; 2-3-dihydroxybenzoylserine trimer; Tetrathionate; Salmochelin-S4; Oxaloacetate; Salmochelin-S2-Fe-III; Ferrioxamine-E-fe; L-Cystine; 2-3-dihydroxybenzoylserine trimer-Fe-III; 2-Deoxy-D-ribose; Salmochelin-S4-Fe-III; D-Glycerate-2-phosphate; Formamide; Membrane LPS mixture; Salmochelin-SX; 2-Aminoethylphosphonate; Isocitrate; Phosphoenolpyruvate; O-antigen-x20-core-oligosaccharide-lipid-A; residual-atoms-of-reaction-DMBZIDSYN; Undecaprenyl diphosphate galactose-rhamnose-mannose-abequose-acetyl; Salmochelin-S2; N-Ribosylnicotinamide; Aminoimidazole-riboside; 1-deoxy-D-xylulose; 3-Phospho-D-glycerate; Ferrioxamine-G-fe; Undecaprenyl diphosphate galactose-rhamnose-mannose-abequose; D-Tagatose; L-gulonate; Ferrioxamine-G; Diacetyl; cellobiose; (R,R)-2,3-Butanediol; 1,3-Propanediol; Ribitol; Benzoate; D-Arabitol; KO-KDO-LIPID A.

Boundary reactions, extracellular space, closed by default: Chitobiose.

Genes: SBO_2446, SBO_1418, SBO_4412, SBO_0437